One subsystem of AGORA2 Escherichia coli O104 H4 str LB226692, a genome-scale metabolic model of Escherichia coli O104 H4 str LB226692, version 2.01: 6 reactions and 4 genes.

- L-ascorbate-6-phosphate + H2O → 3-keto-L-gulonate-6-phosphate + H+ in the cytosol. L-ascorbate 6-phosphate lactonase (EC 3.1.1.-), encoded by Escherichia_coli_O104_H4_str_LB226692__.RAST.CDS.893.
- D-Galactarate → 5-Dehydro-4-deoxy-D-glucarate + H2O in the cytosol. galactarate dehydratase (EC 4.2.1.42), encoded by Escherichia_coli_O104_H4_str_LB226692__.RAST.CDS.2137.
- 5-Dehydro-4-deoxy-D-glucarate → 2-Hydroxy-3-oxopropanoate + Pyruvate in the cytosol. 5-dehydro-4-deoxyglucarate aldolase (EC 4.1.2.20), encoded by Escherichia_coli_O104_H4_str_LB226692__.RAST.CDS.2140.
- 2-Hydroxy-3-oxopropanoate + Pyruvate ⇌ 2-Dehydro-3-deoxy-D-glucarate in the cytosol. 2-dehydro-3-deoxyglucarate aldolase (EC 4.1.2.20), encoded by Escherichia_coli_O104_H4_str_LB226692__.RAST.CDS.2140.
- D-glucarate(2-) → 5-Dehydro-4-deoxy-D-glucarate + H2O in the cytosol. glucarate dehydratase (EC 4.2.1.40), encoded by Escherichia_coli_O104_H4_str_LB226692__.RAST.CDS.2612.
- D-glucarate(2-) → 2-Dehydro-3-deoxy-D-glucarate + H2O in the cytosol. D-glucarate hydro-lyase (EC 4.2.1.40), encoded by Escherichia_coli_O104_H4_str_LB226692__.RAST.CDS.2612.

Subsystem: Ascorbate and aldarate metabolism